Pathway: Biosynthesis of secondary metabolites - Aeromicrobium chenweiae (part 3 of 3)
KEGG pathway aez01110
Organism: Aeromicrobium chenweiae (Prokaryotes > Bacteria > Actinomycetota > Aeromicrobium)
Derived from the reference map by orthology, which does not show that the pathway is active here.

## Further reactions
sn-Glycerol 3-phosphate <=> Glycerone phosphate. sn-Glycerol 3-phosphate + NADP+ <=> Glycerone phosphate + NADPH + H+ (R00844, EC 1.1.1.94). Catalysed by glycerol-3-phosphate dehydrogenase (NAD(P)+): C3E78_06180.
sn-Glycerol 3-phosphate <=> Glycerone phosphate. sn-Glycerol 3-phosphate + FAD <=> Glycerone phosphate + FADH2 (R00848, EC 1.1.5.3). Catalysed by glycerol-3-phosphate dehydrogenase: C3E78_05065, C3E78_06035.
D-Ribulose 5-phosphate <=> D-Xylulose 5-phosphate (R01529, EC 5.1.3.1). Catalysed by ribulose-phosphate 3-epimerase: rpe (C3E78_10150).
2-Polyprenyl-6-methoxy-1,4-benzoquinone <=> 2-Polyprenyl-3-methyl-6-methoxy-1,4-benzoquinone. 2-Polyprenyl-6-methoxy-1,4-benzoquinone + S-Adenosyl-L-methionine <=> 2-Polyprenyl-3-methyl-6-methoxy-1,4-benzoquinone + S-Adenosyl-L-homocysteine (R08774). Catalysed by demethylmenaquinone methyltransferase / 2-methoxy-6-polyprenyl-1,4-benzoquinol methylase: C3E78_15600.
D-Fructose 6-phosphate <=> D-Fructose 1,6-bisphosphate. ATP + D-Fructose 6-phosphate <=> ADP + D-Fructose 1,6-bisphosphate (R00756, EC 2.7.1.11). Catalysed by 6-phosphofructokinase 1: C3E78_17525; ATP-dependent phosphofructokinase / diphosphate-dependent phosphofructokinase: C3E78_07060.
D-Fructose 1,6-bisphosphate <=> Glycerone phosphate + D-Glyceraldehyde 3-phosphate (R01068, EC 4.1.2.13). Catalysed by fructose-bisphosphate aldolase, class I: C3E78_08740; fructose-bisphosphate aldolase, class II: C3E78_01720.
D-Glyceraldehyde 3-phosphate <=> Glycerone phosphate (R01015, EC 5.3.1.1). Catalysed by triosephosphate isomerase (TIM): C3E78_08230.
D-Glyceraldehyde 3-phosphate <=> 3-Phospho-D-glyceroyl phosphate. D-Glyceraldehyde 3-phosphate + Orthophosphate + NAD+ <=> 3-Phospho-D-glyceroyl phosphate + NADH + H+ (R01061, EC 1.2.1.12). Catalysed by glyceraldehyde 3-phosphate dehydrogenase (phosphorylating): gap (C3E78_08220).
D-Glyceraldehyde 3-phosphate + D-Fructose 6-phosphate <=> D-Erythrose 4-phosphate + D-Xylulose 5-phosphate. D-Fructose 6-phosphate + D-Glyceraldehyde 3-phosphate <=> D-Erythrose 4-phosphate + D-Xylulose 5-phosphate (R01067, EC 2.2.1.1). Catalysed by transketolase: C3E78_08270.
D-Glyceraldehyde 3-phosphate + Sedoheptulose 7-phosphate <=> D-Xylulose 5-phosphate + D-Ribose 5-phosphate. Sedoheptulose 7-phosphate + D-Glyceraldehyde 3-phosphate <=> D-Ribose 5-phosphate + D-Xylulose 5-phosphate (R01641, EC 2.2.1.1). Catalysed by transketolase: C3E78_08270.
D-Ribose 5-phosphate <=> 5-Phospho-alpha-D-ribose 1-diphosphate. ATP + D-Ribose 5-phosphate <=> AMP + 5-Phospho-alpha-D-ribose 1-diphosphate (R01049, EC 2.7.6.1). Catalysed by ribose-phosphate pyrophosphokinase: C3E78_03800, C3E78_04885.
D-Ribose 5-phosphate <=> D-Ribulose 5-phosphate (R01056, EC 5.3.1.6). Catalysed by ribose 5-phosphate isomerase B: C3E78_05305.
D-Glyceraldehyde 3-phosphate + Sedoheptulose 7-phosphate <=> D-Erythrose 4-phosphate + D-Fructose 6-phosphate. Sedoheptulose 7-phosphate + D-Glyceraldehyde 3-phosphate <=> D-Erythrose 4-phosphate + D-Fructose 6-phosphate (R08575, EC 2.2.1.2). Catalysed by transaldolase: tal (C3E78_08265).
D-Fructose 6-phosphate <=> D-Fructose 1,6-bisphosphate. D-Fructose 1,6-bisphosphate + H2O <=> D-Fructose 6-phosphate + Orthophosphate (R00762, EC 3.1.3.11). Catalysed by fructose-1,6-bisphosphatase II: glpX (C3E78_13190).
D-Fructose 6-phosphate <=> D-Fructose 1,6-bisphosphate. Diphosphate + D-Fructose 6-phosphate <=> Orthophosphate + D-Fructose 1,6-bisphosphate (R00764, EC 2.7.1.90). Catalysed by ATP-dependent phosphofructokinase / diphosphate-dependent phosphofructokinase: C3E78_07060.
2-Oxoadipate <=> Glutaryl-CoA. 2-Oxoadipate + CoA + NAD+ <=> Glutaryl-CoA + CO2 + NADH + H+ (R01933, EC 1.2.1.-). Catalysed by dihydrolipoyl dehydrogenase: lpdA.
Glutaryl-CoA <=> Crotonoyl-CoA. Glutaryl-CoA + Electron-transferring flavoprotein <=> Crotonoyl-CoA + Reduced electron-transferring flavoprotein + CO2 (R02488, EC 1.3.8.6). Catalysed by glutaryl-CoA dehydrogenase: C3E78_09625.
Indole <=> L-Tryptophan. L-Serine + Indole <=> L-Tryptophan + H2O (R00674, EC 4.2.1.20). Catalysed by tryptophan synthase alpha chain: C3E78_07340; tryptophan synthase beta chain: trpB.
L-Arginine <=> L-Citrulline. L-Arginine + H2O <=> L-Citrulline + Ammonia (R00552, EC 3.5.3.6). Catalysed by arginine deiminase: C3E78_00335, C3E78_09065.
Propanoyl-CoA <=> (S)-Methylmalonyl-CoA. ATP + Propanoyl-CoA + HCO3- <=> ADP + Orthophosphate + (S)-Methylmalonyl-CoA (R01859, EC 6.4.1.3). Catalysed by acetyl-CoA/propionyl-CoA/long-chain acyl-CoA carboxylase, biotin carboxylase, biotin carboxyl carrier protein: C3E78_00280, C3E78_13955; propionyl-CoA/long-chain acyl-CoA carboxylase carboxyl transferase subunit: C3E78_13925; acyl-CoA carboxylase epsilon subunit: C3E78_13930.
Prephenate <=> 3-(4-Hydroxyphenyl)pyruvate. Prephenate + NAD+ <=> 3-(4-Hydroxyphenyl)pyruvate + CO2 + NADH + H+ (R01728, EC 1.3.1.12). Catalysed by prephenate dehydrogenase: C3E78_09860.
Isocitrate <=> Oxalosuccinate. Isocitrate + NADP+ <=> Oxalosuccinate + NADPH + H+ (R01899, EC 1.1.1.42). Catalysed by isocitrate dehydrogenase: C3E78_14280.
Oxalosuccinate <=> 2-Oxoglutarate. Oxalosuccinate <=> 2-Oxoglutarate + CO2 (R00268, EC 1.1.1.42). Catalysed by isocitrate dehydrogenase: C3E78_14280.
(S)-Malate <=> Fumarate. (S)-Malate <=> Fumarate + H2O (R01082, EC 4.2.1.2). Catalysed by fumarate hydratase, class II: fumC (C3E78_07505), aspA (C3E78_13235).
alpha-D-Glucose 6-phosphate <=> beta-D-Glucose 6-phosphate (R02739, EC 5.3.1.9). Catalysed by glucose-6-phosphate isomerase: C3E78_08260.
beta-D-Glucose 6-phosphate <=> D-Glucono-1,5-lactone 6-phosphate. beta-D-Glucose 6-phosphate + NADP+ <=> D-Glucono-1,5-lactone 6-phosphate + NADPH + H+ (R02736, EC 1.1.1.363, 1.1.1.49). Catalysed by glucose-6-phosphate 1-dehydrogenase: C3E78_08255, zwf (C3E78_14375), zwf (C3E78_14445).
D-Glucono-1,5-lactone 6-phosphate <=> 6-Phospho-D-gluconate. D-Glucono-1,5-lactone 6-phosphate + H2O <=> 6-Phospho-D-gluconate (R02035, EC 3.1.1.31). Catalysed by 6-phosphogluconolactonase: pgl (C3E78_08245).
6-Phospho-D-gluconate <=> D-Ribulose 5-phosphate. 6-Phospho-D-gluconate + NADP+ <=> D-Ribulose 5-phosphate + CO2 + NADPH + H+ (R01528, EC 1.1.1.44). Catalysed by 6-phosphogluconate dehydrogenase: gnd (C3E78_00015).
6-Phospho-D-gluconate <=> D-Ribulose 5-phosphate. 6-Phospho-D-gluconate + NAD+ <=> D-Ribulose 5-phosphate + CO2 + NADH + H+ (R10221, EC 1.1.1.343). Catalysed by 6-phosphogluconate dehydrogenase: gnd.
beta-D-Glucose 6-phosphate <=> D-Glucono-1,5-lactone 6-phosphate. beta-D-Glucose 6-phosphate + NAD+ <=> D-Glucono-1,5-lactone 6-phosphate + NADH + H+ (R10907, EC 1.1.1.363). Catalysed by glucose-6-phosphate 1-dehydrogenase: C3E78_08255, zwf.
alpha-D-Glucose 6-phosphate <=> beta-D-Fructose 6-phosphate (R02740, EC 5.3.1.9). Catalysed by glucose-6-phosphate isomerase: C3E78_08260.
alpha-D-Glucose 6-phosphate <=> D-Fructose 6-phosphate (R13199, EC 5.3.1.9). Catalysed by glucose-6-phosphate isomerase: C3E78_08260.
D-Glucose 6-phosphate <=> D-Glucose. ATP + D-Glucose <=> ADP + D-Glucose 6-phosphate (R00299, EC 2.7.1.2). Catalysed by glucokinase: C3E78_07040, C3E78_07045.
D-Gluconic acid <=> 6-Phospho-D-gluconate. ATP + D-Gluconic acid <=> ADP + 6-Phospho-D-gluconate (R01737, EC 2.7.1.12). Catalysed by gluconokinase: C3E78_11725.
D-Glucose 6-phosphate <=> D-Fructose 6-phosphate (R00771, EC 5.3.1.9). Catalysed by glucose-6-phosphate isomerase: C3E78_08260.
D-Glucose 6-phosphate <=> 1D-myo-Inositol 3-phosphate (R07324, EC 5.5.1.4). Catalysed by myo-inositol-1-phosphate synthase: C3E78_17950.
1D-myo-Inositol 3-phosphate <=> myo-Inositol. 1D-myo-Inositol 3-phosphate + H2O <=> myo-Inositol + Orthophosphate (R01187, EC 3.1.3.25). Catalysed by myo-inositol-1(or 4)-monophosphatase: C3E78_07605, C3E78_08335.
myo-Inositol <=> 2,4,6/3,5-Pentahydroxycyclohexanone. myo-Inositol + NAD+ <=> 2,4,6/3,5-Pentahydroxycyclohexanone + NADH + H+ (R01183, EC 1.1.1.18). Catalysed by myo-inositol 2-dehydrogenase / D-chiro-inositol 1-dehydrogenase: C3E78_05410, C3E78_05420.
Starch <=> D-Glucose 1-phosphate. Starch + Orthophosphate <=> Amylose + D-Glucose 1-phosphate (R02111, EC 2.4.1.1). Catalysed by 4-alpha-glucanotransferase: malQ (C3E78_12290).
Starch <=> Maltose + Dextrin. Starch <=> Dextrin + Maltose (R02112, EC 3.2.1.1). Catalysed by maltose alpha-D-glucosyltransferase / alpha-amylase: treS (C3E78_12235).
Maltodextrin <=> Maltose. Maltodextrin + H2O <=> Maltose (R11262, EC 3.2.1.1). Catalysed by maltose alpha-D-glucosyltransferase / alpha-amylase: treS.
alpha,alpha-Trehalose <=> D-Glucose. alpha,alpha-Trehalose + Orthophosphate <=> D-Glucose + beta-D-Glucose 1-phosphate (R02727, EC 2.4.1.64). Catalysed by alpha,alpha-trehalose phosphorylase: C3E78_00345.
L-Homoserine <=> O-Succinyl-L-homoserine. Succinyl-CoA + L-Homoserine <=> CoA + O-Succinyl-L-homoserine (R01777, EC 2.3.1.46). Catalysed by homoserine O-acetyltransferase/O-succinyltransferase: C3E78_17540.
O-Succinyl-L-homoserine <=> Succinate + L-Cystathionine. O-Succinyl-L-homoserine + L-Cysteine <=> L-Cystathionine + Succinate (R03260, EC 2.5.1.48). Catalysed by cystathionine gamma-synthase: C3E78_06185, C3E78_10720.
Succinate <=> Succinyl-CoA. ATP + Succinate + CoA <=> ADP + Orthophosphate + Succinyl-CoA (R00405, EC 6.2.1.5). Catalysed by succinyl-CoA synthetase alpha subunit: C3E78_14330; succinyl-CoA synthetase beta subunit: C3E78_14335.
Succinate <=> Fumarate. Quinone + Succinate <=> Hydroquinone + Fumarate (R02164, EC 1.3.5.1). Catalysed by succinate dehydrogenase flavoprotein subunit: C3E78_14195; succinate dehydrogenase iron-sulfur subunit: C3E78_14190; succinate dehydrogenase cytochrome b subunit: C3E78_14200.
Succinate <=> Succinyl-CoA. Succinyl-CoA + Acetate <=> Acetyl-CoA + Succinate (R10343, EC 2.8.3.18). Catalysed by succinyl-CoA:acetate CoA-transferase: C3E78_06600.
L-Threonine <=> 2-Oxobutanoate. L-Threonine <=> 2-Oxobutanoate + Ammonia (R00996, EC 4.3.1.19). Catalysed by threonine dehydratase: C3E78_08860, C3E78_13320, C3E78_13510.
beta-Citronellol <=> (R)-(+)-Citronellal. beta-Citronellol + NAD+ <=> (R)-(+)-Citronellal + NADH + H+ (R10125, EC 1.1.1.-). Catalysed by citronellol/citronellal dehydrogenase: C3E78_17605.
Penicillin <=> 6-Aminopenicillanate. Penicillin + H2O <=> Carboxylate + 6-Aminopenicillanate (R02170, EC 3.5.1.11). Catalysed by penicillin G amidase: C3E78_03570.
Penicillin <=> Penicilloic acid. Penicillin + H2O <=> Penicilloic acid (R06363, EC 3.5.2.6). Catalysed by beta-lactamase class A: C3E78_00955.
Fe-coproporphyrin III <=> Coproporphyrin III. Fe-coproporphyrin III + 2 H+ <=> Coproporphyrin III + Fe2+ (R11329, EC 4.99.1.9). Catalysed by protoporphyrin/coproporphyrin ferrochelatase: C3E78_07600.
Aminofructose 6-phosphate <=> Iminoerythrose 4-phosphate. Aminofructose 6-phosphate + D-Ribose 5-phosphate <=> Iminoerythrose 4-phosphate + Sedoheptulose 7-phosphate (R06590, EC 2.2.1.1). Catalysed by transketolase: C3E78_08270.
Cadaverine <=> 5-Aminopentanal. Cadaverine + H2O + Oxygen <=> 5-Aminopentanal + Ammonia + Hydrogen peroxide (R06740, EC 1.4.3.21). Catalysed by primary-amine oxidase: tynA.
AMP <=> ADP. ATP + AMP <=> 2 ADP (R00127, EC 2.7.4.3). Catalysed by adenylate kinase: C3E78_14800.
IMP <=> 1-(5'-Phosphoribosyl)-5-formamido-4-imidazolecarboxamide. IMP + H2O <=> 1-(5'-Phosphoribosyl)-5-formamido-4-imidazolecarboxamide (R01127, EC 3.5.4.10). Catalysed by phosphoribosylaminoimidazolecarboxamide formyltransferase / IMP cyclohydrolase: purH (C3E78_14310).
IMP <=> Xanthosine 5'-phosphate. IMP + NAD+ + H2O <=> Xanthosine 5'-phosphate + NADH + H+ (R01130, EC 1.1.1.205). Catalysed by IMP dehydrogenase: C3E78_14520, C3E78_14530.
Xanthosine 5'-phosphate <=> Xanthine. Xanthosine 5'-phosphate + Diphosphate <=> Xanthine + 5-Phospho-alpha-D-ribose 1-diphosphate (R02142, EC 2.4.2.8). Catalysed by hypoxanthine phosphoribosyltransferase: hpt (C3E78_15990).
Xanthosine 5'-phosphate <=> Xanthosine. Xanthosine 5'-phosphate + H2O <=> Xanthosine + Orthophosphate (R02719, EC 3.1.3.5). Catalysed by 5'-nucleotidase: C3E78_14010, C3E78_14015; 5'-nucleotidase: C3E78_03530.
Xanthosine <=> Xanthine. Xanthosine + Orthophosphate <=> Xanthine + alpha-D-Ribose 1-phosphate (R02297, EC 2.4.2.1). Catalysed by purine-nucleoside phosphorylase: C3E78_13985.
Sulfate <=> Adenylyl sulfate. ATP + Sulfate <=> Diphosphate + Adenylyl sulfate (R00529, EC 2.7.7.4). Catalysed by sulfate adenylyltransferase subunit 1: C3E78_09585; sulfate adenylyltransferase subunit 2: C3E78_09580.
N-Acetylornithine <=> L-Ornithine. N-Acetylornithine + H2O <=> Acetate + L-Ornithine (R00669, EC 3.5.1.16). Catalysed by acetylornithine deacetylase: C3E78_17410.
Ethanol <=> Acetaldehyde. Ethanol + NADP+ <=> Acetaldehyde + NADPH + H+ (R00746, EC 1.1.1.2). Catalysed by alcohol dehydrogenase (NADP+): C3E78_13795.
5-Phosphoribosylamine <=> 5-Phospho-alpha-D-ribose 1-diphosphate. 5-Phosphoribosylamine + Diphosphate + L-Glutamate <=> L-Glutamine + 5-Phospho-alpha-D-ribose 1-diphosphate + H2O (R01072, EC 2.4.2.14). Catalysed by amidophosphoribosyltransferase: C3E78_01890.
L-Leucine <=> 4-Methyl-2-oxopentanoate. L-Leucine + H2O + NAD+ <=> 4-Methyl-2-oxopentanoate + Ammonia + NADH + H+ (R01088, EC 1.4.1.9). Catalysed by leucine dehydrogenase: C3E78_16845.
L-Leucine <=> 4-Methyl-2-oxopentanoate. L-Leucine + 2-Oxoglutarate <=> 4-Methyl-2-oxopentanoate + L-Glutamate (R01090, EC 2.6.1.42). Catalysed by branched-chain amino acid aminotransferase: C3E78_10540, C3E78_11920.
Butanoyl-CoA <=> Crotonoyl-CoA. Butanoyl-CoA + FAD <=> FADH2 + Crotonoyl-CoA (R01175, EC 1.3.3.6, 1.3.8.7). Catalysed by acyl-CoA oxidase: C3E78_16365; acyl-CoA dehydrogenase: C3E78_01200, C3E78_02895, C3E78_02910, C3E78_08505, C3E78_17025, C3E78_17470.
alpha-D-Glucose <=> beta-D-Glucose (R01602, EC 5.1.3.3). Catalysed by aldose 1-epimerase: C3E78_08120, C3E78_08125.
beta-D-Glucose <=> beta-D-Glucose 6-phosphate. ATP + beta-D-Glucose <=> ADP + beta-D-Glucose 6-phosphate (R01600, EC 2.7.1.2). Catalysed by glucokinase: C3E78_07040, C3E78_07045.
Apo-[acyl-carrier protein] <=> Acyl-carrier protein. CoA + Apo-[acyl-carrier protein] <=> Adenosine 3',5'-bisphosphate + Acyl-carrier protein (R01625, EC 2.7.8.7). Catalysed by holo-[acyl-carrier protein] synthase: C3E78_05190, C3E78_14655.
alpha-D-Glucose <=> alpha-D-Glucose 6-phosphate. ATP + alpha-D-Glucose <=> ADP + alpha-D-Glucose 6-phosphate (R01786, EC 2.7.1.2). Catalysed by glucokinase: C3E78_07040, C3E78_07045.
(S)-3-Hydroxybutanoyl-CoA <=> Acetoacetyl-CoA. (S)-3-Hydroxybutanoyl-CoA + NAD+ <=> Acetoacetyl-CoA + NADH + H+ (R01975, EC 1.1.1.35). Catalysed by 3-hydroxyacyl-CoA dehydrogenase / enoyl-CoA hydratase / 3-hydroxybutyryl-CoA epimerase: C3E78_17675.
N-Acetylornithine <=> N-Acetyl-L-glutamate 5-semialdehyde. N-Acetylornithine + 2-Oxoglutarate <=> N-Acetyl-L-glutamate 5-semialdehyde + L-Glutamate (R02283, EC 2.6.1.11). Catalysed by acetylornithine/N-succinyldiaminopimelate aminotransferase: C3E78_10035.
Prunasin <=> Mandelonitrile. Prunasin + H2O <=> Mandelonitrile + D-Glucose (R02558, EC 3.2.1.21). Catalysed by beta-glucosidase: C3E78_05200, C3E78_07730; beta-glucosidase: C3E78_11205.
Long-chain alcohol <=> Wax ester. Long-chain acyl-CoA + Long-chain alcohol <=> CoA + Wax ester (R13459, EC 2.3.1.75). Catalysed by wax synthase / diacylglycerol O-acyltransferase: C3E78_12745, C3E78_13755.
Prunasin <=> Amygdalin. Prunasin + D-Glucose <=> Amygdalin + H2O (R02985, EC 3.2.1.21). Catalysed by beta-glucosidase: C3E78_05200, C3E78_07730; beta-glucosidase: C3E78_11205.
(S)-3-Hydroxybutanoyl-CoA <=> Crotonoyl-CoA. (S)-3-Hydroxybutanoyl-CoA <=> Crotonoyl-CoA + H2O (R03026, EC 4.2.1.150, 4.2.1.17). Catalysed by enoyl-CoA hydratase: C3E78_04505, C3E78_12300; short-chain-enoyl-CoA hydratase: C3E78_02885, C3E78_16550; 3-hydroxyacyl-CoA dehydrogenase / enoyl-CoA hydratase / 3-hydroxybutyryl-CoA epimerase: C3E78_17675.
(S)-2-Methylbutanoyl-CoA <=> 2-Methylbut-2-enoyl-CoA. (S)-2-Methylbutanoyl-CoA + Acceptor <=> 2-Methylbut-2-enoyl-CoA + Reduced acceptor (R03172, EC 1.3.8.5, 1.3.8.7). Catalysed by acyl-CoA dehydrogenase: C3E78_01200, C3E78_02895, C3E78_02910, C3E78_08505, C3E78_17025, C3E78_17470; short-chain 2-methylacyl-CoA dehydrogenase: C3E78_13950.
Links (S)-2-Methylbutanoyl-CoA and CoA. (S)-2-Methylbutanoyl-CoA + Enzyme N6-(dihydrolipoyl)lysine <=> CoA + [Dihydrolipoyllysine-residue (2-methylpropanoyl)transferase] S-(2-methylbutanoyl)dihydrolipoyllysine (R03174, EC 2.3.1.168). Catalysed by 2-oxoisovalerate dehydrogenase E2 component (dihydrolipoyl transacylase): C3E78_00990, C3E78_16850, C3E78_17240.
5-Phosphoribosylamine <=> 5'-Phosphoribosylglycinamide. ATP + 5-Phosphoribosylamine + Glycine <=> ADP + Orthophosphate + 5'-Phosphoribosylglycinamide (R04144, EC 6.3.4.13). Catalysed by phosphoribosylamine---glycine ligase: C3E78_01755.
5'-Phosphoribosylglycinamide <=> 5'-Phosphoribosyl-N-formylglycinamide. 10-Formyltetrahydrofolate + 5'-Phosphoribosylglycinamide <=> Tetrahydrofolate + 5'-Phosphoribosyl-N-formylglycinamide (R04325, EC 2.1.2.2). Catalysed by phosphoribosylglycinamide formyltransferase 1: C3E78_14315.
5'-Phosphoribosyl-N-formylglycinamide <=> 2-(Formamido)-N1-(5'-phosphoribosyl)acetamidine. ATP + 5'-Phosphoribosyl-N-formylglycinamide + L-Glutamine + H2O <=> ADP + Orthophosphate + 2-(Formamido)-N1-(5'-phosphoribosyl)acetamidine + L-Glutamate (R04463, EC 6.3.5.3). Catalysed by phosphoribosylformylglycinamidine synthase subunit PurS: C3E78_01780; phosphoribosylformylglycinamidine synthase subunit PurQ / glutaminase: C3E78_01785; phosphoribosylformylglycinamidine synthase subunit PurL: C3E78_01860.
2-(Formamido)-N1-(5'-phosphoribosyl)acetamidine <=> Aminoimidazole ribotide. ATP + 2-(Formamido)-N1-(5'-phosphoribosyl)acetamidine <=> ADP + Orthophosphate + Aminoimidazole ribotide (R04208, EC 6.3.3.1). Catalysed by phosphoribosylformylglycinamidine cyclo-ligase: C3E78_01895.
Aminoimidazole ribotide <=> 5-Carboxyamino-1-(5-phospho-D-ribosyl)imidazole. ATP + Aminoimidazole ribotide + HCO3- <=> ADP + Orthophosphate + 5-Carboxyamino-1-(5-phospho-D-ribosyl)imidazole (R07404, EC 6.3.4.18). Catalysed by 5-(carboxyamino)imidazole ribonucleotide synthase: C3E78_13905.
5-Carboxyamino-1-(5-phospho-D-ribosyl)imidazole <=> 1-(5-Phospho-D-ribosyl)-5-amino-4-imidazolecarboxylate (R07405, EC 5.4.99.18). Catalysed by 5-(carboxyamino)imidazole ribonucleotide mutase: purE (C3E78_13900).
1-(5-Phospho-D-ribosyl)-5-amino-4-imidazolecarboxylate <=> 1-(5'-Phosphoribosyl)-5-amino-4-(N-succinocarboxamide)-imidazole. ATP + 1-(5-Phospho-D-ribosyl)-5-amino-4-imidazolecarboxylate + L-Aspartate <=> ADP + Orthophosphate + 1-(5'-Phosphoribosyl)-5-amino-4-(N-succinocarboxamide)-imidazole (R04591, EC 6.3.2.6). Catalysed by phosphoribosylaminoimidazole-succinocarboxamide synthase: C3E78_01770.
1-(5'-Phosphoribosyl)-5-amino-4-(N-succinocarboxamide)-imidazole <=> 1-(5'-Phosphoribosyl)-5-amino-4-imidazolecarboxamide. 1-(5'-Phosphoribosyl)-5-amino-4-(N-succinocarboxamide)-imidazole <=> Fumarate + 1-(5'-Phosphoribosyl)-5-amino-4-imidazolecarboxamide (R04559, EC 4.3.2.2). Catalysed by adenylosuccinate lyase: C3E78_01760.
1-(5'-Phosphoribosyl)-5-amino-4-imidazolecarboxamide <=> 1-(5'-Phosphoribosyl)-5-formamido-4-imidazolecarboxamide. 10-Formyltetrahydrofolate + 1-(5'-Phosphoribosyl)-5-amino-4-imidazolecarboxamide <=> Tetrahydrofolate + 1-(5'-Phosphoribosyl)-5-formamido-4-imidazolecarboxamide (R04560, EC 2.1.2.3). Catalysed by phosphoribosylaminoimidazolecarboxamide formyltransferase / IMP cyclohydrolase: purH.
(2S,3S)-3-Hydroxy-2-methylbutanoyl-CoA <=> 2-Methylacetoacetyl-CoA. (2S,3S)-3-Hydroxy-2-methylbutanoyl-CoA + NAD+ <=> 2-Methylacetoacetyl-CoA + NADH + H+ (R04203, EC 1.1.1.35). Catalysed by 3-hydroxyacyl-CoA dehydrogenase / enoyl-CoA hydratase / 3-hydroxybutyryl-CoA epimerase: C3E78_17675.
(2S,3S)-3-Hydroxy-2-methylbutanoyl-CoA <=> 2-Methylbut-2-enoyl-CoA. (2S,3S)-3-Hydroxy-2-methylbutanoyl-CoA <=> 2-Methylbut-2-enoyl-CoA + H2O (R04204, EC 4.2.1.17). Catalysed by enoyl-CoA hydratase: C3E78_04505, C3E78_12300; 3-hydroxyacyl-CoA dehydrogenase / enoyl-CoA hydratase / 3-hydroxybutyryl-CoA epimerase: C3E78_17675.
2-Octaprenyl-6-methoxy-1,4-benzoquinone <=> 2-Octaprenyl-3-methyl-6-methoxy-1,4-benzoquinone. 2-Octaprenyl-6-methoxy-1,4-benzoquinone + S-Adenosyl-L-methionine <=> 2-Octaprenyl-3-methyl-6-methoxy-1,4-benzoquinone + S-Adenosyl-L-homocysteine (R04990). Catalysed by demethylmenaquinone methyltransferase / 2-methoxy-6-polyprenyl-1,4-benzoquinol methylase: C3E78_15600.
Butanoyl-CoA <=> Crotonoyl-CoA. Butanoyl-CoA + NADP+ <=> Crotonoyl-CoA + NADPH + H+ (R09738, EC 1.3.1.86). Catalysed by crotonyl-CoA reductase: ccrA (C3E78_12365).
dTDP-6-deoxy-beta-L-talose <=> dTDP-L-rhamnose (R10279, EC 5.1.3.25). Catalysed by dTDP-L-rhamnose 4-epimerase: C3E78_17170.
Very-long-chain acyl-CoA <=> Very-long-chain alpha-carboxyacyl-CoA. ATP + Very-long-chain acyl-CoA + HCO3- <=> ADP + Orthophosphate + Very-long-chain alpha-carboxyacyl-CoA (R13256, EC 6.4.1.-). Catalysed by acetyl-CoA/propionyl-CoA/long-chain acyl-CoA carboxylase, biotin carboxylase, biotin carboxyl carrier protein: C3E78_00280, C3E78_13955; propionyl-CoA/long-chain acyl-CoA carboxylase carboxyl transferase subunit: C3E78_13925; acyl-CoA carboxylase epsilon subunit: C3E78_13930.
UDP-glucose <=> D-Glucose 1-phosphate. UTP + D-Glucose 1-phosphate <=> Diphosphate + UDP-glucose (R00289, EC 2.7.7.9). Catalysed by UTP--glucose-1-phosphate uridylyltransferase: C3E78_03580.
D-Fructose <=> D-Fructose 6-phosphate. ATP + D-Fructose <=> ADP + D-Fructose 6-phosphate (R00760, EC 2.7.1.4). Catalysed by fructokinase: C3E78_17100.
Sucrose <=> D-Fructose. Sucrose + H2O <=> D-Fructose + D-Glucose (R00801, EC 3.2.1.20). Catalysed by alpha-glucosidase: C3E78_05565.
UDP-glucose <=> alpha,alpha'-Trehalose 6-phosphate. UDP-glucose + alpha-D-Glucose 6-phosphate <=> UDP + alpha,alpha'-Trehalose 6-phosphate (R02737, EC 2.4.1.15). Catalysed by trehalose 6-phosphate synthase: C3E78_03195.
alpha,alpha'-Trehalose 6-phosphate <=> alpha,alpha-Trehalose. alpha,alpha'-Trehalose 6-phosphate + H2O <=> alpha,alpha-Trehalose + Orthophosphate (R02778, EC 3.1.3.12). Catalysed by trehalose 6-phosphate phosphatase: otsB (C3E78_03215).
Links UDP-glucose and UDP-6-sulfoquinovose. UDP-glucose + Sulfite <=> UDP-6-sulfoquinovose + H2O (R05775, EC 3.13.1.1). Catalysed by UDP-sulfoquinovose synthase: C3E78_09040.
(S)-3-Methyl-2-oxopentanoic acid + Enzyme N6-(lipoyl)lysine <=> [Dihydrolipoyllysine-residue (2-methylpropanoyl)transferase] S-(2-methylbutanoyl)dihydrolipoyllysine + CO2 (R04225, EC 1.2.4.4). Catalysed by 2-oxoisovalerate dehydrogenase E1 component subunit alpha: C3E78_00980, C3E78_16860, pdhA (C3E78_17250); 2-oxoisovalerate dehydrogenase E1 component subunit beta: C3E78_00985, C3E78_16855, C3E78_17245.
Enzyme N6-(dihydrolipoyl)lysine + NAD+ <=> Enzyme N6-(lipoyl)lysine + NADH + H+ (R07618, EC 1.8.1.4). Catalysed by dihydrolipoyl dehydrogenase: lpdA.

## Other genes on the map
C3E78_08810: carbon-nitrogen hydrolase family protein [K12251; EC 3.5.1.53]

## Modules complete in this genome
Valine/isoleucine biosynthesis, pyruvate => valine / 2-oxobutanoate => isoleucine (M00019)
Cysteine biosynthesis, serine => cysteine (M00021)
C10-C20 isoprenoid biosynthesis, bacteria (M00364)
C10-C20 isoprenoid biosynthesis, archaea (M00365)
Histidine biosynthesis, PRPP => histidine (M00026)
Threonine biosynthesis, aspartate => homoserine => threonine (M00018)
Leucine biosynthesis, 2-oxoisovalerate => 2-oxoisocaproate (M00432)
Siroheme biosynthesis, glutamyl-tRNA => siroheme (M00846)
dTDP-L-Rha biosynthesis, Glc-1P => dTDP-L-Rha (M00793)
Ornithine-ammonia cycle (M00978)
